Methylobacterium_sp__Leaf85_SEED_model (roschlec/phdproject): Fatty Acid Degradation
Organism: Methylobacterium sp. Leaf85
5 reactions and 8 genes.
The model file names no subsystems; reactions are grouped by the subsystem or pathway that their identifiers have in BiGG, VMH, KEGG or MetaCyc, so a group may be only a fragment of its pathway.

- NAD + (S)-3-Hydroxybutyryl-CoA ⇌ NADH + H+ + Acetoacetyl-CoA in the cytosol_0. (S)-3-Hydroxybutanoyl-CoA:NAD+ oxidoreductase (EC 1.1.1.211, 1.1.1.35), encoded by (fig|1736241.4.peg.4814 and fig|1736241.4.peg.4814) or fig|1736241.4.peg.4814.
- 2 Acetyl-CoA ⇌ CoA + Acetoacetyl-CoA in the cytosol_0. Acetyl-CoA:acetyl-CoA C-acetyltransferase (EC 2.3.1.9), encoded by fig|1736241.4.peg.4811 or (fig|1736241.4.peg.1717 or fig|1736241.4.peg.4811).
- NAD + 1-Alcohol ⇌ NADH + H+ + RCHO in the cytosol_0. primary_alcohol:NAD+ oxidoreductase (EC 1.1.1.1, 1.1.1.71), encoded by fig|1736241.4.peg.2766 or fig|1736241.4.peg.1401 or fig|1736241.4.peg.1600.
- (S)-3-Hydroxybutyryl-CoA ⇌ (R)-3-Hydroxybutanoyl-CoA in the cytosol_0. (S)-3-Hydroxybutanoyl-CoA 3-epimerase (EC 5.1.2.3), encoded by fig|1736241.4.peg.4814 or fig|1736241.4.peg.4814.
- (S)-3-Hydroxybutyryl-CoA ⇌ H2O + Crotonyl-CoA in the cytosol_0. (S)-3-Hydroxybutanoyl-CoA hydro-lyase (EC 4.2.1.-, 4.2.1.17, 4.2.1.55), encoded by fig|1736241.4.peg.593 or fig|1736241.4.peg.2771.